One subsystem of bin_041 (David-Lee86/min-com-choc), a genome-scale metabolic model of an organism or community that the file does not name: 3 reactions and 7 genes.

1. aromatic-amino-acid:2-oxoglutarate aminotransferase
   L-phenylalanine + 2-oxoglutarate <-> 3-phenyl-2-oxopropanoate + L-glutamate  (cytosol)
   Genes: (bin_041_contig815_1537_1809_+) or (bin_041_contig815_2300_2773_+) or (bin_041_contig137_3034_3759_-) or (bin_041_contig815_1794_2033_+) or (bin_041_contig137_2297_2830_-) or (bin_041_contig815_2124_2267_+)

2. Phenylpyruvate carboxy-lyase
   3-phenyl-2-oxopropanoate + H+ -> phenylacetaldehyde + CO2  (cytosol)

3. Phenylacetaldehyde:NAD+ oxidoreductase
   phenylacetaldehyde + H2O + NAD+ -> phenylacetate + NADH + 2 H+  (cytosol)
   Genes: bin_041_contig219_1100_2593_+

Genes: bin_041_contig815_1537_1809_+, bin_041_contig815_2300_2773_+, bin_041_contig137_3034_3759_-, bin_041_contig815_1794_2033_+, bin_041_contig137_2297_2830_-, bin_041_contig815_2124_2267_+, bin_041_contig219_1100_2593_+

Subsystem: L-phenylalanine degradation II (anaerobic)